Model Exported from COBRA Toolbox (emilpaulitz/PCM): Galactose metabolism
Organism: an organism or community that the file does not name
17 reactions and 3 genes.

reaction | equation | compartment | EC | gene rule | PMID
ITP:D-tagatose 6-phosphate 1-phosphotransferase | ITP + D-Tagatose 6-phosphate -> IDP + D-Tagatose 1,6-bisphosphate | chloroplast | - | ATN13_2G22210 | -
ITP:D-tagatose 6-phosphate 1-phosphotransferase | ITP + D-Tagatose 6-phosphate -> IDP + D-Tagatose 1,6-bisphosphate | chloroplast | - | ATN13_5G60460 | -
1-alpha-D-galactosyl-myo-inositol:raffinose galactosyltransferase | Raffinose + alpha-D-Galactosyl-(1->3)-1D-myo-inositol -> myo-Inositol + Stachyose | chloroplast | - | - | -
UTP:alpha-D-galactose-1-phosphate uridylyltransferase | Uridine triphosphate + alpha-D-Galactose 1-phosphate -> Diphosphate, Pyrophosphate + UDP-alpha-D-galactose + H+, proton | chloroplast | - | - | -
UTP:alpha-D-galactose-1-phosphate uridylyltransferase (reversible) | Diphosphate, Pyrophosphate + UDP-alpha-D-galactose + H+, proton -> Uridine triphosphate + alpha-D-Galactose 1-phosphate | chloroplast | - | - | -
UTP:D-tagatose 6-phosphate 1-phosphotransferase | Uridine triphosphate + H+, proton + D-Tagatose 6-phosphate -> Uridine diphosphate + D-Tagatose 1,6-bisphosphate | chloroplast | - | ATN13_2G22210 | -
UTP:D-tagatose 6-phosphate 1-phosphotransferase | Uridine triphosphate + H+, proton + D-Tagatose 6-phosphate -> Uridine diphosphate + D-Tagatose 1,6-bisphosphate | chloroplast | - | ATN13_5G60460 | -
UDP-glucose:alpha-D-galactose-1-phosphate uridylyltransferase | UDP-Glucose + alpha-D-Galactose 1-phosphate -> UDP-alpha-D-galactose + 2 H+, proton + Glucose 1-phosphate | chloroplast | - | - | -
UDP-glucose:alpha-D-galactose-1-phosphate uridylyltransferase (reversible) | UDP-alpha-D-galactose + 2 H+, proton + Glucose 1-phosphate -> UDP-Glucose + alpha-D-Galactose 1-phosphate | chloroplast | - | - | -
ATP:alpha-D-galactose 1-phosphotransferase (reversible) | Adenosine 5-diphosphate + alpha-D-Galactose 1-phosphate -> Adenosine 5-triphosphate + H+, proton + alpha-D-Galactose | chloroplast | - | - | -
ATP:alpha-D-galactose 1-phosphotransferase | Adenosine 5-triphosphate + H+, proton + alpha-D-Galactose -> Adenosine 5-diphosphate + alpha-D-Galactose 1-phosphate | chloroplast | - | - | -
ATP:D-tagatose-6-phosphate 1-phosphotransferase | Adenosine 5-triphosphate + H+, proton + D-Tagatose 6-phosphate -> Adenosine 5-diphosphate + D-Tagatose 1,6-bisphosphate | chloroplast | - | ATN13_2G22210 | -
ATP:D-tagatose-6-phosphate 1-phosphotransferase | Adenosine 5-triphosphate + H+, proton + D-Tagatose 6-phosphate -> Adenosine 5-diphosphate + D-Tagatose 1,6-bisphosphate | chloroplast | - | ATN13_5G60460 | -
alpha-D-Glucose 1-phosphate 1,6-phosphomutase | 2 H+, proton + Glucose 1-phosphate -> alpha-D-Glucose 6-phosphate | chloroplast | 5.4.2.2 | ATN13_5G50950 | -
alpha-D-Glucose 1-phosphate 1,6-phosphomutase (reversible) | alpha-D-Glucose 6-phosphate -> 2 H+, proton + Glucose 1-phosphate | chloroplast | 5.4.2.2 | ATN13_5G50950 | -
CTP:D-tagatose 6-phosphate 1-phosphotransferase | H+, proton + D-Tagatose 6-phosphate + Cytidine triphosphate -> CDP + D-Tagatose 1,6-bisphosphate | chloroplast | - | ATN13_2G22210 | -
CTP:D-tagatose 6-phosphate 1-phosphotransferase | H+, proton + D-Tagatose 6-phosphate + Cytidine triphosphate -> CDP + D-Tagatose 1,6-bisphosphate | chloroplast | - | ATN13_5G60460 | -